Aromatic Compound degradation in an organism or community that the file does not name
Subsystem of C_bolteae (behzadk/ParaGEM), a genome-scale metabolic model of an organism or community that the file does not name. It holds 7 reactions and 5 genes.
The model file names no subsystems; reactions are grouped by the subsystem or pathway that their identifiers have in BiGG, VMH, KEGG or MetaCyc, so a group may be only a fragment of its pathway.

1. Benzoylsuccinyl-CoA thiolase
   CoA + 4 H+ + O-Succinylbenzoyl-CoA <-> Succinyl-CoA + Benzoyl-CoA  (cytosol)

2. Succinyl:benzoate CoA transferase
   4 H+ + Succinyl-CoA + Benzoate <-> Succinate + Benzoyl-CoA  (cytosol)

3. Succinyl:4-hydroxybenzoate CoA transferase
   4-Hydroxybenzoate + Succinyl-CoA <-> Succinate + 4 hydroxybenoyl CoA  (cytosol)

4. 4-hydroxybenzoylCoA reducatse
   6 H+ + 4 hydroxybenoyl CoA + Ferredoxin (reduced form 4:2) -> H2O + Benzoyl-CoA + Ferredoxin (oxidized form 4:2)  (cytosol)
   Genes: EDP14312_1 and EDP14313_1 and EDP14314_1

5. Benzyl alcohol dehydrogenase, EC 1.1.1.90
   NAD+ + Benzyl alcohol <-> H+ + NADH + Benzaldehyde  (cytosol)
   Genes: EDP16459_1

6. Benzaldehyde dehydrogenase, EC 1.2.1.29
   H2O + NAD+ + Benzaldehyde -> 2 H+ + NADH + Benzoate  (cytosol)
   Genes: EDP16458_1

7. VNDH 2, EC 1.2.1.64
   H2O + NAD+ + 4-Hydroxybenzaldehyde -> 4-Hydroxybenzoate + 2 H+ + NADH  (cytosol)
   Genes: EDP16458_1

Genes: EDP14312_1, EDP14313_1, EDP14314_1, EDP16459_1, EDP16458_1